Cardiolipin Biosynthesis CL(22:5(7Z,10Z,13Z,16Z,19Z)/18:4(6Z,9Z,12Z,15Z)/18:2(9Z,12Z)/20:5(5Z,8Z,11Z,14Z,17Z)) (SMP0327426)

Organism: Mus musculus
Category: Metabolite Pathway / Metabolic

Description
Cardiolipin (CL) is an important component of the inner mitochondrial membrane where it constitutes about 20% of the total lipid composition. It is essential for the optimal function of numerous enzymes that are involved in mitochondrial energy metabolism (Wikipedia). Cardiolipin biosynthesis occurs mainly in the mitochondria, but there also exists an alternative synthesis route for CDP-diacylglycerol that takes place in the endoplasmic reticulum. This second route may supplement this pathway. All membrane-localized enzymes are coloured dark green in the image. First, dihydroxyacetone phosphate (or glycerone phosphate) from glycolysis is used by the cytosolic enzyme glycerol-3-phosphate dehydrogenase [NAD(+)] to synthesize sn-glycerol 3-phosphate. Second, the mitochondrial outer membrane enzyme glycerol-3-phosphate acyltransferase esterifies an acyl-group to the sn-1 position of sn-glycerol 3-phosphate to form 1-acyl-sn-glycerol 3-phosphate (lysophosphatidic acid or LPA). Third, the enzyme 1-acyl-sn-glycerol-3-phosphate acyltransferase converts LPA into phosphatidic acid (PA or 1,2-diacyl-sn-glycerol 3-phosphate) by esterifying an acyl-group to the sn-2 position of the glycerol backbone. PA is then transferred to the inner mitochondrial membrane to continue cardiolipin synthesis. Fourth, magnesium-dependent phosphatidate cytidylyltransferase catalyzes the conversion of PA into CDP-diacylglycerol. Fifth, CDP-diacylglycerol--glycerol-3-phosphate 3-phosphatidyltransferase synthesizes phosphatidylglycerophosphate (PGP). Sixth, phosphatidylglycerophosphatase and protein-tyrosine phosphatase dephosphorylates PGP to form phosphatidylglycerol (PG). Last, cardiolipin synthase catalyzes the synthesis of cardiolipin by transferring a phosphatidyl group from a second CDP-diacylglycerol to PG. It requires a divalent metal cation cofactor.

References
PMID 3027100, PMID 3755721, PMID 3015943, PMID 1721057, PMID 16682971, PMID 16141072